One subsystem of SRR9206171.asm1 (Gibbons-Lab/2021_microbiome_course_data), a genome-scale metabolic model of an organism or community that the file does not name: 3 reactions and 3 genes.
The model file names no subsystems; reactions are grouped by the subsystem or pathway that their identifiers have in BiGG, VMH, KEGG or MetaCyc, so a group may be only a fragment of its pathway.

1. CAt6
   Calcium [cytosol] + Sodium [extracellular space] <-> Calcium [extracellular space] + Sodium [cytosol]
   Genes: k141_55_25
   Rhea 29255, 29256; MetaNetX MNXR96460

2. GALt2_3
   Beta D-Galactose [extracellular space] + H+ [extracellular space] -> Beta D-Galactose [cytosol] + H+ [cytosol]

3. NAt6
   H+ [extracellular space] + Sodium [extracellular space] -> H+ [cytosol] + Sodium [cytosol]
   Genes: k141_34_26 or k141_44_14

Genes: k141_55_25, k141_34_26, k141_44_14

Subsystem: Secondary transporters